ec042 (PaulineGHG/aucomana): folate transformations II
Organism: an organism or community that the file does not name
9 reactions and 14 genes.

reaction | equation | compartment | EC | gene rule | PMID
5-Formyltetrahydrofolate cyclo-ligase (ADP-forming) | ATP + a (6S)-5-formyltetrahydrofolate -> ADP + phosphate + a 5,10-methenyltetrahydrofolate | cytosol | - | EC042_3122 | -
bifunctional protein FolD [includes: methylenetetrahydrofolat dehydrogenase; methenyltetrahydrofolate cyclohydrolase] | a 5,10-methenyltetrahydrofolate + H2O <-> an N10-formyltetrahydrofolate + H+ | cytosol | - | EC042_0572 | -
bifunctional protein FolD [includes: methylenetetrahydrofolat dehydrogenase; methenyltetrahydrofolate cyclohydrolase] | a 5,10-methylenetetrahydrofolate + NADP+ <-> a 5,10-methenyltetrahydrofolate + NADPH | cytosol | - | EC042_0572 | -
methionine synthase (5-methyltetrahydrofolate-homocysteine methyltransferase) | L-homocysteine + a 5-methyltetrahydrofolate -> L-methionine + a tetrahydrofolate | cytosol | - | (EC042_0756 and EC042_4381) or (EC042_4208) | -
Formate:tetrahydrofolate ligase (ADP-forming) | formate + a tetrahydrofolate + ATP -> an N10-formyltetrahydrofolate + ADP + phosphate | cytosol | - | EC042_2315 | -
glycine cleavage system H protein | glycine + a tetrahydrofolate + NAD+ <-> a 5,10-methylenetetrahydrofolate + ammonium + CO2 + NADH | cytosol | - | (EC042_3114) or (EC042_3116) or (EC042_3115) | -
serine hydroxymethyltransferase | L-serine + a tetrahydrofolate <-> a 5,10-methylenetetrahydrofolate + glycine + H2O | cytosol | - | EC042_2755 | -
thymidylate synthase | a 5,10-methylenetetrahydrofolate + dUMP -> dTMP + a 7,8-dihydrofolate | cytosol | - | (EC042_3024) or (EC042_4226) | -
dihydrofolate reductase | a 7,8-dihydrofolate + NADPH + H+ -> a tetrahydrofolate + NADP+ | cytosol | - | (EC042_0050) or (EC042_1774) | -

Genes: EC042_3122, EC042_0050, EC042_1774, EC042_2315, EC042_3114, EC042_3116, EC042_3115, EC042_2755, EC042_0756, EC042_4381, EC042_4208, EC042_0572, EC042_3024, EC042_4226